Exchange and demand reactions in Pseudomonas fulva 12-X
Subsystem of KBase model GCF_000213805.1, a genome-scale metabolic model of Pseudomonas fulva 12-X. It holds 129 reactions.

Boundary reactions, extracellular space, leaves the system: Gly-Gln; ARSENOBETAINE; Amylotriose; BET; Gly-Cys; L-Aspartate; Cytosine; D-Mannitol; Ubiquinone-8; L-methionine R-oxide; Sulfoacetate; hexanesulfonate; Acetoacetate; Gly-Met; Taurine; Cyanate; Spermidine; Maltohexaose; L-Cysteate; gly-asp-L; N-Acetyl-D-glucosamine; Butyro-betaine; Fumarate; D-Glucarate; Butyrate; Gly-Phe; Thyminose; Glycerol-3-phosphate; Isethionate; Thiamin; D-Methionine; Sorbitol; Hg2+; Sucrose; Maltose; Nitrite; MOPS; Ala-His; Uracil; Ursin; Cys-Gly; H2S2O3; L-Malate; L-Valine; Ala-Gln; Cd2+; D-Galacturonate; L-alanylglycine; Ala-Leu; L-Methionine S-oxide; L-Glutamate; GLUM; L-Histidine; L-Arabinose; Pb; L-Methionine; Allantoin; Arsenate; CO2; Succinate; Gly-Tyr; L-Arginine; (R)-3-Hydroxybutanoate; ala-L-asp-L; Gly-Leu; methanesulfonate; ala-L-glu-L; L-Lysine; Nitrate; gly-glu-L; met-L-ala-L; Malonate; Glucuronate; ocdca; D-Mucic acid; L-Tyrosine; Palmitate; L-Tryptophan; Aminoethanol; L-Leucine; Ubiquinol-8; 4-Hydroxy-benzylalcohol; D-Ribose; Arsenite; gly-pro-L; Myristic acid; Glycerol; PPi; Putrescine; TRHL; L-Proline; ethanesulfonate; Salicin; L-Isoleucine; Dulcose; D-Mannose; L-Phenylalanine; L-Lactate; 2-Oxoglutarate; Nicotinamide ribonucleotide; HYXN; butanesulfonate; Choline; ala-L-Thr-L; crotonobetaine; Fe(III)dicitrate; gly-asn-L; Citrate; D-Fructose.

Boundary reactions, extracellular space, both ways: Ca2+; O2; H+; Sulfate; Mn2+; Cl-; fe3; K+; Co2+; Phosphate; Cu2+; Zn2+; Mg; D-Glucose; NH3; Na+; H2O.

Boundary reactions, cytosol, leaves the system: Biomass; glycogen(n-1); S-Adenosyl-4-methylthio-2-oxobutanoate.